FNED7-bin-2_model_KBase_model (celawson87/reverseEcology): Glycolysis / Gluconeogenesis
Organism: an organism or community that the file does not name
19 reactions and 27 genes.
The model file names no subsystems; reactions are grouped by the subsystem or pathway that their identifiers have in BiGG, VMH, KEGG or MetaCyc, so a group may be only a fragment of its pathway.

- Oxaloacetate + ITP <-> CO2 + Phosphoenolpyruvate + IDP in the cytosol_0. ITP oxaloacetate carboxy lyase adding ITP phosphoenolpyruvate forming (EC 4.1.1.32), encoded by FNED7-bin-2.genome.CDS.2616.
- ATP + Pyruvate <-> ADP + Phosphoenolpyruvate + H+ in the cytosol_0. ATP pyruvate 2 O phosphotransferase (EC 2.7.1.40), encoded by FNED7-bin-2.genome.CDS.2887.
- 2-Phospho-D-glycerate <-> H2O + Phosphoenolpyruvate in the cytosol_0. 2 phospho D glycerate hydro lyase phosphoenolpyruvate forming (EC 4.2.1.11), encoded by ((FNED7-bin-2.genome.CDS.1775)) or ((FNED7-bin-2.genome.CDS.2326)).
- Oxaloacetate + GTP -> CO2 + GDP + Phosphoenolpyruvate in the cytosol_0. GTP oxaloacetate carboxy lyase adding GTPphosphoenolpyruvate forming (EC 4.1.1.32), encoded by ((FNED7-bin-2.genome.CDS.2214 or FNED7-bin-2.genome.CDS.1487)) or ((FNED7-bin-2.genome.CDS.2616)).
- NAD + L-Lactate <-> NADH + Pyruvate + H+ in the cytosol_0. (S)-Lactate:NAD+ oxidoreductase (EC 1.1.1.27), encoded by ((FNED7-bin-2.genome.CDS.1632)) or ((FNED7-bin-2.genome.CDS.1632)).
- Pyruvate + TPP + H+ -> CO2 + 2-Hydroxyethyl-ThPP in the cytosol_0. pyruvate thiamin diphosphate acetaldehydetransferase decarboxylating (EC 1.2.4.1, 2.2.1.6, 4.1.1.1), encoded by ((FNED7-bin-2.genome.CDS.2470) and (FNED7-bin-2.genome.CDS.2471)) or ((FNED7-bin-2.genome.CDS.2557)).
- Lipoamide + 2-Hydroxyethyl-ThPP <-> TPP + S-Acetyldihydrolipoamide in the cytosol_0. 2-(alpha-Hydroxyethyl)thiamine diphosphate:lipoamide (EC 1.2.4.1), encoded by FNED7-bin-2.genome.CDS.2557.
- Acetyl-CoA + Dihydrolipoamide <-> CoA + S-Acetyldihydrolipoamide in the cytosol_0. acetyl-CoA:enzyme N6-(dihydrolipoyl)lysine S-acetyltransferase (EC 2.3.1.12), encoded by FNED7-bin-2.genome.CDS.1504.
- 2-Phospho-D-glycerate <-> 3-Phosphoglycerate in the cytosol_0. 2-Phospho-D-glycerate 2,3-phosphomutase (EC 5.4.2.1, 5.4.2.11, 5.4.2.12), encoded by FNED7-bin-2.genome.CDS.1872.
- ATP + 3-Phosphoglycerate <-> ADP + 1,3-Bisphospho-D-glycerate in the cytosol_0. ATP:3-phospho-D-glycerate 1-phosphotransferase (EC 2.7.2.3), encoded by FNED7-bin-2.genome.CDS.2906.
- NAD + Phosphate + Glyceraldehyde3-phosphate <-> NADH + H+ + 1,3-Bisphospho-D-glycerate in the cytosol_0. D-Glyceraldehyde-3-phosphate:NAD+ oxidoreductase(phosphorylating) (EC 1.2.1.12, 1.2.1.59), encoded by FNED7-bin-2.genome.CDS.2905.
- H+ + 1,3-Bisphospho-D-glycerate <-> DPG in the cytosol_0. 3 phospho D glycerate 1 2 phosphomutase (EC 5.4.2.1, 5.4.2.4), encoded by FNED7-bin-2.genome.CDS.2081 or FNED7-bin-2.genome.CDS.2122.
- NADPH + H+ + 1,3-Bisphospho-D-glycerate -> NADP + Phosphate + Glyceraldehyde3-phosphate in the cytosol_0. D-Glyceraldehyde-3-phosphate:NADP+ oxidoreductase(phosphorylating) (EC 1.2.1.13, 1.2.1.59), encoded by FNED7-bin-2.genome.CDS.1509.
- Glyceraldehyde3-phosphate <-> Glycerone-phosphate in the cytosol_0. D glyceraldehyde 3 phosphate aldose ketose isomerase (EC 5.3.1.1), encoded by FNED7-bin-2.genome.CDS.2907.
- NAD + Ethanol <-> NADH + H+ + Acetaldehyde in the cytosol_0. Ethanol:NAD+ oxidoreductase (EC 1.1.1.1, 1.1.1.71), encoded by ((FNED7-bin-2.genome.CDS.2955 or FNED7-bin-2.genome.CDS.2664 or FNED7-bin-2.genome.CDS.2397)) or ((FNED7-bin-2.genome.CDS.2397 or FNED7-bin-2.genome.CDS.2955 or FNED7-bin-2.genome.CDS.2664)).
- H2O + NAD + Acetaldehyde -> NADH + Acetate + 2 H+ in the cytosol_0. Acetaldehyde:NAD+ oxidoreductase (EC 1.2.1.3, 1.2.1.5), encoded by FNED7-bin-2.genome.CDS.2947 or FNED7-bin-2.genome.CDS.2124 or FNED7-bin-2.genome.CDS.2125 or FNED7-bin-2.genome.CDS.2548.
- ATP + CoA + Acetate <-> PPi + AMP + Acetyl-CoA + H+ in the cytosol_0. Acetate:CoA ligase (AMP-forming) (EC 6.2.1.1), encoded by FNED7-bin-2.genome.CDS.2236.
- D-glucose-6-phosphate <-> beta-D-Glucose 6-phosphate in the cytosol_0. alpha-D-Glucose 6-phosphate ketol-isomerase (EC 5.1.3.15, 5.3.1.9), encoded by FNED7-bin-2.genome.CDS.2910.
- beta-D-Glucose 6-phosphate <-> D-fructose-6-phosphate in the cytosol_0. beta-D-Glucose 6-phosphate ketol-isomerase (EC 5.3.1.9), encoded by FNED7-bin-2.genome.CDS.2910.

Genes: FNED7-bin-2.genome.CDS.2557, FNED7-bin-2.genome.CDS.2616, FNED7-bin-2.genome.CDS.2887, FNED7-bin-2.genome.CDS.2905, FNED7-bin-2.genome.CDS.2947, FNED7-bin-2.genome.CDS.2124, FNED7-bin-2.genome.CDS.2125, FNED7-bin-2.genome.CDS.2548, FNED7-bin-2.genome.CDS.2214, FNED7-bin-2.genome.CDS.1487, FNED7-bin-2.genome.CDS.2910, FNED7-bin-2.genome.CDS.1632, FNED7-bin-2.genome.CDS.2907, FNED7-bin-2.genome.CDS.1504, FNED7-bin-2.genome.CDS.2906, FNED7-bin-2.genome.CDS.1872, FNED7-bin-2.genome.CDS.2955, FNED7-bin-2.genome.CDS.2664, FNED7-bin-2.genome.CDS.2397, FNED7-bin-2.genome.CDS.2470, FNED7-bin-2.genome.CDS.2471, FNED7-bin-2.genome.CDS.1775, FNED7-bin-2.genome.CDS.2326, FNED7-bin-2.genome.CDS.2236, FNED7-bin-2.genome.CDS.2081, FNED7-bin-2.genome.CDS.2122, FNED7-bin-2.genome.CDS.1509